One subsystem of ST32125_grampos_2022gapclosed (jeremymchacon/comets_protocols), a genome-scale metabolic model of an organism or community that the file does not name: 13 reactions and 11 genes.
The model file names no subsystems; reactions are grouped by the subsystem or pathway that their identifiers have in BiGG, VMH, KEGG or MetaCyc, so a group may be only a fragment of its pathway.

- 2 Flavodoxin reduced + H+ + Nicotinamide adenine dinucleotide - reduced + 2 Nicotinamide adenine dinucleotide phosphate ⇌ 2 Flavodoxin semi oxidized + Nicotinamide adenine dinucleotide + 2 Nicotinamide adenine dinucleotide phosphate - reduced in the cytosol. Flavodoxin : nadp reductase, encoded by ST2767726556.
- H+ + Nicotinamide adenine dinucleotide - reduced + 2 Nicotinamide adenine dinucleotide phosphate + Ferredoxin (reduced form 4:2) → Nicotinamide adenine dinucleotide + 2 Nicotinamide adenine dinucleotide phosphate - reduced + Ferredoxin (oxidized form 4:2) in the cytosol. Ferredoxin : nadp reductase, encoded by ST2767726556.
- Flavin adenine dinucleotide reduced + 2 Nicotinamide adenine dinucleotide + Ferredoxin (reduced form 4:2) ⇌ Flavin adenine dinucleotide oxidized + 2 Nicotinamide adenine dinucleotide - reduced + Ferredoxin (oxidized form 4:2) in the cytosol. NAD:FAD oxidoreductase, encoded by ST2767730298.
- 3 H+ + Nicotinamide adenine dinucleotide - reduced + Ferredoxin (reduced form 4:2) → 2 H2 + Nicotinamide adenine dinucleotide + Ferredoxin (oxidized form 4:2) in the cytosol. Ferredoxin NADH linked hydrogenase, encoded by ST2767723339.
- 2 H+ [cytosol] + H2 [cytosol] + Menaquinone 8 [cytosol] → Menaquinol 8 [cytosol] + 2 H+ [extracellular space]. Hydrogenase (menaquinone8: 2 protons), encoded by G_ST2767731033 or (G_ST2767731026 and ST2767731033).
- H+ [cytosol] + Menaquinol 8 [cytosol] + 2 Ferricytochrome c [cytosol] → Menaquinone 8 [cytosol] + 3 H+ [periplasm] + 2 Ferrocytochrome C [cytosol]. Menaquinone cytochrome oxidoreductase (periplasmic) 3 proton translocated / 2e-, encoded by ST2767729413.
- 4 H+ [cytosol] + 0.5 O2 [cytosol] + 2 Ferrocytochrome C [cytosol] → H2O [cytosol] + 2 H+ [periplasm] + 2 Ferricytochrome c [cytosol]. Cytochrome-c oxidase (2 protons translocated) periplasm (EC 1.9.3.1), no gene assigned.
- Flavin adenine dinucleotide reduced + Menaquinone 8 → Flavin adenine dinucleotide oxidized + Menaquinol 8 in the cytosol. Menaquinone:FAD oxidoreductase, encoded by G_ST2767726944 and ST2767730298.
- 3 H+ [cytosol] + Menaquinone 8 [cytosol] + Formate [periplasm] → Menaquinol 8 [cytosol] + CO2 [periplasm] + 2 H+ [periplasm]. Formate Dehydrogenase (menaquinone-8) (periplasm) 2 protons (EC 1.2.2.1), encoded by ST2767730987.
- 3 H+ [cytosol] + Nicotinamide adenine dinucleotide - reduced [cytosol] + Ubiquinone [cytosol] → Nicotinamide adenine dinucleotide [cytosol] + 2 H+ [extracellular space] + Ubiquinol [cytosol]. NADH dehydrogenase, encoded by ST2767723339.
- Flavin adenine dinucleotide reduced + Ubiquinone → Flavin adenine dinucleotide oxidized + Ubiquinol in the cytosol. Succinate dehydrogenase cytochrome b, encoded by ST2767730699.
- Nicotinamide adenine dinucleotide - reduced + 2 Rubredoxin oxidized → H+ + Nicotinamide adenine dinucleotide + 2 Rubredoxin reduced in the cytosol. Rubredoxin oxidoreductase, encoded by ST2767724932.
- 4 H+ + O2 + 4 Rubredoxin reduced → 2 H2O + 4 Rubredoxin oxidized in the cytosol. Rubredoxin oxygen reductase, no gene assigned.

Genes: ST2767729413, G_ST2767726944, ST2767730298, ST2767730987, ST2767726556, G_ST2767731033, G_ST2767731026, ST2767731033, ST2767723339, ST2767724932, ST2767730699

Subsystem: Energy Metabolism